One subsystem of Path2Models BMID000000141932, a genome-scale metabolic model of Rhizobium fredii (strain HH103): 2 reactions and 1 gene.
The model assigns no subsystems; reactions are grouped by the KEGG pathway of their KEGG reaction, so a group may be only a fragment of its pathway. Arrows are two-way because the pipeline did not curate directions.

- H2O + MNXM9280 <-> N-acetyl-D-galactosamine + MNXM9325 in the intracellular. R07809_c (EC 3.2.1.52), encoded by SFHH103_05730.
- H2O + MNXM7904 <-> N-acetyl-D-galactosamine + MNXM9325 in the intracellular. R07810_c (EC 3.2.1.52), encoded by SFHH103_05730.

Subsystem: Glycosaminoglycan degradation